One subsystem of Path2Models BMID000000142288, a genome-scale metabolic model of Riemerella anatipestifer RA-CH-1: 61 reactions and 39 genes.
The model assigns no subsystems; reactions are grouped by the KEGG pathway of their KEGG reaction, so a group may be only a fragment of its pathway. Arrows are two-way because the pipeline did not curate directions.

reaction | equation | compartment | EC | gene rule | PMID
ATP:UMP phosphotransferase | UDP + ADP ⇌ ATP + UMP(2-) | intracellular | 2.7.4.14, 2.7.4.22, 2.7.4.25, 2.7.4.4 | B739_2124 or B739_1487 | -
UMP:diphosphate phospho-alpha-D-ribosyltransferase | uracil + 5-phosphoribosyl diphosphate ⇌ diphosphate(3-) + UMP(2-) | intracellular | 2.4.2.9 | B739_0346 | -
Orotidine-5'-phosphate:diphosphate phospho-alpha-D-ribosyl-transferase | orotate + 5-phosphoribosyl diphosphate ⇌ diphosphate(3-) + orotidine 5'-phosphate(3-) | intracellular | 2.4.2.10 | B739_1900 | -
orotidine-5'-phosphate carboxy-lyase (UMP-forming) | H(+) + orotidine 5'-phosphate(3-) ⇌ CO(2) + UMP(2-) | intracellular | 4.1.1.23 | B739_1900 | -
ATP:uridine 5'-phosphotransferase | H(+) + ADP + UMP(2-) ⇌ uridine + ATP | intracellular | 2.7.1.48 | B739_1828 | -
UTP:uridine 5'-phosphotransferase | 2 H(+) + UDP + UMP(2-) ⇌ UTP (3-) + uridine | intracellular | 2.7.1.48 | B739_1828 | -
GTP:uridine 5'-phosphotransferase | H(+) + uridine + GTP ⇌ H(+) + GDP(2-) + UMP(2-) | intracellular | 2.7.1.48 | B739_1828 | -
GTP:cytidine 5'-phosphotransferase | H(+) + cytidine + GTP ⇌ H(+) + GDP(2-) + CMP | intracellular | 2.7.1.-, 2.7.1.48 | B739_1828 | -
ITP:uridine 5'-phosphotransferase | 2 H(+) + UMP(2-) + IDP ⇌ uridine + ITP(3-) | intracellular | 2.7.1.48 | B739_1828 | -
ITP:cytidine 5'-phosphotransferase | 2 H(+) + CMP + IDP ⇌ cytidine + ITP(3-) | intracellular | 2.7.1.48 | B739_1828 | -
ATP:cytidine 5'-phosphotransferase | H(+) + CMP + ADP ⇌ ATP + cytidine | intracellular | 2.7.1.-, 2.7.1.48, 2.7.1.76 | B739_1828 | -
UTP:cytidine 5'-phosphotransferase | 2 H(+) + UDP + CMP ⇌ UTP (3-) + cytidine | intracellular | 2.7.1.48 | B739_1828 | -
dATP:cytidine 5'-phosphotransferase | H(+) + CMP + dADP ⇌ dATP + cytidine | intracellular | 2.7.1.48 | B739_1828 | -
dGTP:cytidine 5'-phosphotransferase | 2 H(+) + CMP + dGDP ⇌ cytidine + dGTP(3-) | intracellular | 2.7.1.48 | B739_1828 | -
dTTP:cytidine 5'-phosphotransferase | 2 H(+) + dTDP + CMP ⇌ cytidine + dTTP(3-) | intracellular | 2.7.1.48 | B739_1828 | -
dCTP:cytidine 5'-phosphotransferase | 2 H(+) + CMP + dCDP ⇌ cytidine + dCTP(3-) | intracellular | 2.7.1.48 | B739_1828 | -
dUTP:cytidine 5'-phosphotransferase | 2 H(+) + CMP + dUDP ⇌ cytidine + dUTP(3-) | intracellular | 2.7.1.48 | B739_1828 | -
Cytidine-5'-monophosphate phosphohydrolase | H2O + CMP ⇌ cytidine + phosphate | intracellular | 3.1.3.1, 3.1.3.2, 3.1.3.5 | B739_0702 or B739_1595 | -
Cytidine aminohydrolase | H(+) + H2O + cytidine ⇌ NH4(+) + uridine | intracellular | 3.5.4.5 | B739_1738 | -
UTP:ammonia ligase (ADP-forming) | 2 H(+) + CTP(3-) + ADP + phosphate ⇌ UTP (3-) + NH4(+) + ATP | intracellular | 6.3.4.2 | B739_1101 | -
dCMP aminohydrolase | H(+) + H2O + dCMP(2-) ⇌ NH4(+) + dUMP | intracellular | 3.5.4.12, 3.5.4.14 | B739_0453 | -
ATP:deoxyuridine 5'-phosphotransferase | H(+) + dUMP + ADP ⇌ ATP + 2'-deoxyuridine | intracellular | 2.7.1.21, 2.7.1.76 | B739_0720 | -
Deoxycytidine aminohydrolase | H(+) + H2O + 2'-deoxycytidine ⇌ NH4(+) + 2'-deoxyuridine | intracellular | 3.5.4.14, 3.5.4.5 | B739_1738 | -
deoxyuridine:orthophosphate 2-deoxy-D-ribosyltransferase | 2'-deoxyuridine + phosphate ⇌ uracil + 2-deoxy-alpha-D-ribose 1-phosphate(2-) | intracellular | 2.4.2.1, 2.4.2.2, 2.4.2.23, 2.4.2.4 | B739_1220 | -
Uridine:phosphate alpha-D-ribosyltransferase | uridine + phosphate ⇌ uracil + alpha-D-ribose 1-phosphate(2-) | intracellular | 2.4.2.2, 2.4.2.3 | B739_1870 | -
5,10-Methylenetetrahydrofolate:dUMP C-methyltransferase | (6R)-5,10-methylenetetrahydrofolate + dUMP ⇌ dTMP + dihydrofolate(2-) | intracellular | 2.1.1.45 | B739_1329 | -
Thymidylate 5'-phosphohydrolase | H2O + dTMP ⇌ thymidine + phosphate | intracellular | 3.1.3.35, 3.1.3.5 | B739_0702 or B739_1595 | -
ATP:thymidine 5'-phosphotransferase | H(+) + dTMP + ADP ⇌ ATP + thymidine | intracellular | 2.7.1.21 | B739_0720 | -
dUTP nucleotidohydrolase | H2O + dUTP(3-) ⇌ H(+) + diphosphate(3-) + dUMP | intracellular | 3.6.1.19, 3.6.1.23 | B739_0206 or B739_2053 | -
UTP:RNA uridylyltransferase | diphosphate(3-) + A 3'-phosphopolynucleotide ⇌ UTP (3-) + A 3'-phosphopolynucleotide | intracellular | 2.7.7.48, 2.7.7.52, 2.7.7.6 | B739_0351 or B739_0352 or B739_0992 | -
polyribonucleotide:phosphate uridylyltransferase | UDP + A 3'-phosphopolynucleotide ⇌ A 3'-phosphopolynucleotide + phosphate | intracellular | 2.7.7.8 | B739_1254 | -
CTP:RNA cytidylyltransferase (DNA-directed) | A 3'-phosphopolynucleotide + CTP(3-) ⇌ diphosphate(3-) + A 3'-phosphopolynucleotide | intracellular | 2.7.7.48, 2.7.7.6 | B739_0351 or B739_0352 or B739_0992 | -
polyribonucleotide:phosphate cytidylyltransferase | CDP + A 3'-phosphopolynucleotide ⇌ A 3'-phosphopolynucleotide + phosphate | intracellular | 2.7.7.8 | B739_1254 | -
Deoxycytidine triphosphate:DNA deoxynucleotidyltransferase (DNA-directed) | diphosphate(3-) + DNA ⇌ dCTP(3-) + DNA | intracellular | 2.7.7.7 | B739_0570 or B739_1256 or B739_1426 or B739_1498 or B739_1647 or B739_1696 or B739_1879 or B739_1942 or B739_2039 | -
dCTP:uridine 5'-phosphotransferase | 2 H(+) + dCDP + UMP(2-) ⇌ uridine + dCTP(3-) | intracellular | 2.7.1.48 | B739_1828 | -
ATP:dCDP phosphotransferase | H(+) + ATP + dCDP ⇌ dCTP(3-) + ADP | intracellular | 2.7.4.6 | B739_0154 | -
dATP:uridine 5'-phosphotransferase | H(+) + dADP + UMP(2-) ⇌ dATP + uridine | intracellular | 2.7.1.48 | B739_1828 | -
dGTP:uridine 5'-phosphotransferase | 2 H(+) + dGDP + UMP(2-) ⇌ uridine + dGTP(3-) | intracellular | 2.7.1.48 | B739_1828 | -
dTTP:uridine 5'-phosphotransferase | 2 H(+) + dTDP + UMP(2-) ⇌ uridine + dTTP(3-) | intracellular | 2.7.1.48 | B739_1828 | -
deoxythymidine triphosphate:DNA deoxynucleotidyltransferase (DNA-directed) | diphosphate(3-) + DNA ⇌ dTTP(3-) + DNA | intracellular | 2.7.7.7 | B739_0570 or B739_1256 or B739_1426 or B739_1498 or B739_1647 or B739_1696 or B739_1879 or B739_1942 or B739_2039 | -
ATP:dTDP phosphotransferase | H(+) + dTDP + ATP ⇌ dTTP(3-) + ADP | intracellular | 2.7.4.6 | B739_0154 | -
dUTP:uridine 5'-phosphotransferase | 2 H(+) + dUDP + UMP(2-) ⇌ uridine + dUTP(3-) | intracellular | 2.7.1.48 | B739_1828 | -
ATP:dUDP phosphotransferase | H(+) + ATP + dUDP ⇌ dUTP(3-) + ADP | intracellular | 2.7.4.6 | B739_0154 | -
Uridine 5'-monophosphate phosphohydrolase | H2O + UMP(2-) ⇌ uridine + phosphate | intracellular | 3.1.3.1, 3.1.3.2, 3.1.3.25, 3.1.3.31, 3.1.3.5, 3.1.4.16 | B739_0702 or B739_1595 | -
Uridine triphosphate pyrophosphohydrolase | H(+) + diphosphate(3-) + UMP(2-) ⇌ UTP (3-) + H2O | intracellular | 3.1.3.31, 3.1.4.1, 3.6.1.19, 3.6.1.23, 3.6.1.8, 3.6.1.9 | B739_0206 or B739_2053 | -
ATP:UDP phosphotransferase | H(+) + UDP + ATP ⇌ UTP (3-) + ADP | intracellular | 2.7.4.6 | B739_0154 | -
UTP:L-glutamine amido-ligase (ADP-forming) | 2 H(+) + CTP(3-) + ADP + L-glutamate + phosphate ⇌ UTP (3-) + H2O + ATP + L-glutamine zwitterion | intracellular | 6.3.4.2 | B739_1101 | -
hydrogen-carbonate:L-glutamine amido-ligase (ADP-forming, carbamate-phosphorylating) | H2O + 2 ATP + L-glutamine zwitterion + bicarbonate ⇌ 2 H(+) + carbamoyl phosphate(2-) + 2 ADP + L-glutamate + phosphate | intracellular | 6.3.5.5 | B739_1569 or B739_1571 | -
carbamoyl-phosphate:L-aspartate carbamoyltransferase | H(+) + N-carbamoyl-L-aspartate(2-) + phosphate ⇌ carbamoyl phosphate(2-) + L-aspartate(1-) | intracellular | 2.1.3.2 | B739_1568 | -
(S)-dihydroorotate:fumarate oxidoreductase | orotate + succinate(2-) ⇌ (S)-dihydroorotate + fumarate(2-) | intracellular | 1.3.98.1 | B739_0364 | -
(S)-dihydroorotate amidohydrolase | H2O + (S)-dihydroorotate ⇌ H(+) + N-carbamoyl-L-aspartate(2-) | intracellular | 3.5.2.3 | B739_1007 | -
(S)-dihydroorotate:quinone oxidoreductase | orotate + a quinol ⇌ a quinone + (S)-dihydroorotate | intracellular | 1.3.5.2 | B739_0364 | -
(S)-dihydroorotate:NAD+ oxidoreductase | H(+) + NADH(2-) + orotate ⇌ (S)-dihydroorotate + NAD(+) | intracellular | 1.3.1.14, 1.3.3.2, 1.3.99.11 | B739_0364 | -
ATP:CDP phosphotransferase | H(+) + CDP + ATP ⇌ CTP(3-) + ADP | intracellular | 2.7.4.3, 2.7.4.6 | B739_0154 | -
ATP:CMP phosphotransferase | CDP + ADP ⇌ ATP + CMP | intracellular | 2.7.4.14, 2.7.4.25, 2.7.4.3 | B739_1487 | -
2'-Deoxyuridine 5'-diphosphate:oxidized-thioredoxin 2'-oxidoreductase | thioredoxin + UDP ⇌ thioredoxin disulfide + H2O + dUDP | intracellular | 1.17.4.1 | B739_1055 or B739_1056 | -
NADPH:oxidized-thioredoxin oxidoreductase | H(+) + thioredoxin disulfide + NADPH ⇌ thioredoxin + NADP(+) | intracellular | 1.6.4.5, 1.8.1.9 | B739_1081 or B739_2138 | -
2'-Deoxycytidine diphosphate:oxidized-thioredoxin 2'-oxidoreductase | thioredoxin + CDP ⇌ thioredoxin disulfide + H2O + dCDP | intracellular | 1.17.4.1 | B739_1055 or B739_1056 | -
ATP:dCMP phosphotransferase | dCDP + ADP ⇌ dCMP(2-) + ATP | intracellular | 2.7.4.14, 2.7.4.25, 2.7.4.- | B739_1487 | -
2'-Deoxycytidine 5'-monophosphate phosphohydrolase | H2O + dCMP(2-) ⇌ 2'-deoxycytidine + phosphate | intracellular | 3.1.3.-, 3.1.3.5 | B739_0702 or B739_1595 | -
dCDP nucleotidohydrolase | H2O + dCDP ⇌ H(+) + dCMP(2-) + phosphate | intracellular | 3.6.1.12, 3.6.1.15, 3.6.1.19, 3.6.1.6, 3.6.1.9 | B739_1487 | -

Subsystem: Pyrimidine metabolism